One subsystem of 1310.8 (emmamglass/PATHGENN), a genome-scale metabolic model of Streptococcus sobrinus: 5 reactions and 5 genes.
The model file names no subsystems; reactions are grouped by the subsystem or pathway that their identifiers have in BiGG, VMH, KEGG or MetaCyc, so a group may be only a fragment of its pathway.
Gene identifiers with a prefix, such as llm:llmg_2331, appear to be sequence matches in KEGG and can belong to other species.

1. Glutathione Reductase (Nadph), EC 1.6.4.2, 1.8.1.7
   Oxidized glutathione + NADPH + H+ ⇌ NADP + 2 GSH  (cytosol)
   Genes: llm:llmg_2331 or ssob:DK181_04845

2. Cytosol Aminopeptidase, EC 3.4.11.1, 3.4.11.2, 3.4.11.23
   R-S-Cysteinylglycine + H2O ⇌ R-S-Alanine + Glycine  (cytosol)
   Genes: ssob:DK181_06355

3. L-cysteinylglycine dipeptidase, EC 3.4.11.1, 3.4.11.2, 3.4.11.23
   Cys-Gly + H2O ⇌ Glycine + L-Cysteine  (cytosol)
   Genes: ssob:DK181_06355

4. Gamma-Glutamylcysteine Synthetase, EC 6.3.2.2
   ATP + L-Glutamate + L-Cysteine → gamma-Glutamylcysteine + ADP + Phosphate + H+  (cytosol)
   Genes: ssob:DK181_09530

5. Isocitrate Dehydrogenase (Nadp+), EC 1.1.1.42
   NADP + Isocitrate → NADPH + CO2 + 2-Oxoglutarate  (cytosol)
   Genes: ssob:DK181_02530

Genes: llm:llmg_2331, ssob:DK181_04845, ssob:DK181_09530, ssob:DK181_06355, ssob:DK181_02530

Subsystem: Glutathione metabolism